A KEGG organism pathway
Organism: Enterobacter sp. N18-03635 (Prokaryotes > Bacteria > Enterobacteria > Enterobacter) (part 7 of 10)
The steps and any description are KEGG's general ones. This genome's genes are matched to them by orthology.

Further reactions
* Malonyl-[acyl-carrier protein] + Hexadecanoyl-[acp] <=> 3-Oxostearoyl-[acp]. Hexadecanoyl-[acp] + Malonyl-[acyl-carrier protein] <=> 3-Oxostearoyl-[acp] + Acyl-carrier protein + CO2 (R07762, EC 2.3.1.179, 2.3.1.41). Catalysed by 3-oxoacyl-[acyl-carrier-protein] synthase I: ELK40_16070, ELK40_21235; 3-oxoacyl-[acyl-carrier-protein] synthase II: ELK40_08955, ELK40_21250.
* 3-Oxostearoyl-[acp] <=> (3R)-3-Hydroxyoctadecanoyl-[acyl-carrier protein]. 3-Oxostearoyl-[acp] + NADPH + H+ <=> (3R)-3-Hydroxyoctadecanoyl-[acyl-carrier protein] + NADP+ (R07763, EC 1.1.1.100). Catalysed by 3-oxoacyl-[acyl-carrier protein] reductase: ELK40_06445, fabG.
* (3R)-3-Hydroxyoctadecanoyl-[acyl-carrier protein] <=> (2E)-Octadecenoyl-[acp]. (3R)-3-Hydroxyoctadecanoyl-[acyl-carrier protein] <=> (2E)-Octadecenoyl-[acp] + H2O (R07764, EC 2.3.1.-, 4.2.1.-). Catalysed by 3-hydroxyacyl-[acyl-carrier-protein] dehydratase: fabZ.
* (2E)-Octadecenoyl-[acp] <=> Octadecanoyl-[acyl-carrier protein]. (2E)-Octadecenoyl-[acp] + NADH + H+ <=> Octadecanoyl-[acyl-carrier protein] + NAD+ (R07765, EC 1.3.1.9). Catalysed by enoyl-[acyl-carrier protein] reductase I: fabI.
* Octanoic acid <=> [Lipoyl-carrier protein E2]-N6-octanoyl-L-lysine. ATP + Octanoic acid + Lipoyl-carrier protein E2 <=> [Lipoyl-carrier protein E2]-N6-octanoyl-L-lysine + AMP + Diphosphate (R12429, EC 6.3.1.20). Catalysed by lipoate---protein ligase: lplA (ELK40_03860).
* Retinol <=> Retinal. Retinol + NAD+ <=> Retinal + NADH + H+ (R02124, EC 1.1.1.1). Catalysed by S-(hydroxymethyl)glutathione dehydrogenase / alcohol dehydrogenase: ELK40_11045; alcohol dehydrogenase, propanol-preferring: adhP (ELK40_11830).
* CoA <=> Acyl-carrier protein. CoA + Apo-[acyl-carrier protein] <=> Adenosine 3',5'-bisphosphate + Acyl-carrier protein (R01625, EC 2.7.8.7, 2.7.8.-). Catalysed by holo-[acyl-carrier protein] synthase: ELK40_17070; enterobactin synthetase component D / holo-[acyl-carrier protein] synthase: entD (ELK40_06350); 4'-phosphopantetheinyl transferase: acpT (ELK40_21255).
* Acyl-carrier protein <=> Pantetheine 4'-phosphate. Acyl-carrier protein + H2O <=> Pantetheine 4'-phosphate + Apo-[acyl-carrier protein] (R01623, EC 3.1.4.14). Catalysed by acyl carrier protein phosphodiesterase: ELK40_05385.
* Pantetheine 4'-phosphate <=> Dephospho-CoA. Dephospho-CoA + H2O <=> Pantetheine 4'-phosphate + AMP (R03036, EC 3.6.1.9). Catalysed by nucleoside triphosphate diphosphatase: ELK40_18375.
* Acetoacetyl-CoA <=> Acetoacetate. Succinyl-CoA + Acetoacetate <=> Succinate + Acetoacetyl-CoA (R00410, EC 2.8.3.5). Catalysed by 3-oxoacid CoA-transferase subunit A: ELK40_09595; 3-oxoacid CoA-transferase subunit B: ELK40_09590.
* Acetoacetyl-CoA <=> (S)-3-Hydroxybutanoyl-CoA. (S)-3-Hydroxybutanoyl-CoA + NADP+ <=> Acetoacetyl-CoA + NADPH + H+ (R01976, EC 1.1.1.157). Catalysed by 3-hydroxybutyryl-CoA dehydrogenase: paaC.
* (S)-3-Hydroxybutanoyl-CoA <=> (R)-3-Hydroxybutanoyl-CoA (R03276, EC 5.1.2.3). Catalysed by 3-hydroxyacyl-CoA dehydrogenase / enoyl-CoA hydratase / 3-hydroxybutyryl-CoA epimerase: fadJ; 3-hydroxyacyl-CoA dehydrogenase / enoyl-CoA hydratase / 3-hydroxybutyryl-CoA epimerase / enoyl-CoA isomerase: fadB.
* 3-Oxopropanoate <=> beta-Alanine. beta-Alanine + 2-Oxoglutarate <=> 3-Oxopropanoate + L-Glutamate (R00908, EC 2.6.1.19). Catalysed by 4-aminobutyrate aminotransferase: ELK40_02115, ELK40_10310.
* Propanoyl-CoA <=> Propanoyl phosphate. Propanoyl-CoA + Orthophosphate <=> Propanoyl phosphate + CoA (R00921, EC 2.3.1.8). Catalysed by phosphate acetyltransferase: ELK40_15915.
* Propanoyl-CoA <=> 2-Methylacetoacetyl-CoA. Propanoyl-CoA + Acetyl-CoA <=> CoA + 2-Methylacetoacetyl-CoA (R00927, EC 2.3.1.16). Catalysed by acetyl-CoA acyltransferase: fadI, fadA.
* 2,5-Dichloro-4-oxohex-2-enedioate <=> 2,5-Dichloro-carboxymethylenebut-2-en-4-olide. 2,5-Dichloro-carboxymethylenebut-2-en-4-olide + H2O <=> 2,5-Dichloro-4-oxohex-2-enedioate (R06835, EC 3.1.1.45). Catalysed by carboxymethylenebutenolidase: ELK40_21645.
* Fumarate <=> L-Aspartate. L-Aspartate <=> Fumarate + Ammonia (R00490, EC 4.3.1.1). Catalysed by aspartate ammonia-lyase: aspA (ELK40_02640).
* L-Glutamate <=> L-Glutamine. L-Glutamine + H2O <=> L-Glutamate + Ammonia (R00256, EC 3.5.1.2, 6.3.5.5). Catalysed by glutaminase: ELK40_11350; carbamoyl-phosphate synthase large subunit: ELK40_04070; carbamoyl-phosphate synthase small subunit: ELK40_04065.
* 2-Oxoglutaramate <=> 2-Oxoglutarate. 2-Oxoglutaramate + H2O <=> 2-Oxoglutarate + Ammonia (R00269, EC 3.5.1.3). Catalysed by omega-amidase: ELK40_04940.
* L-Glutamate <=> D-Glutamate (R00260, EC 5.1.1.3). Catalysed by glutamate racemase: ELK40_21985.
* 2-Oxoglutarate <=> L-Glutamate. 2 L-Glutamate + NADP+ <=> L-Glutamine + 2-Oxoglutarate + NADPH + H+ (R00114, EC 1.4.1.13). Catalysed by glutamate synthase (NADPH) large chain: ELK40_20240; glutamate synthase (NADPH) small chain: ELK40_20245.
* L-Glutamate <=> (S)-1-Pyrroline-5-carboxylate. (S)-1-Pyrroline-5-carboxylate + NAD+ + 2 H2O <=> L-Glutamate + NADH + H+ (R00707, EC 1.2.1.88). Catalysed by RHH-type transcriptional regulator, proline utilization regulon repressor / proline dehydrogenase / delta 1-pyrroline-5-carboxylate dehydrogenase: ELK40_08570.
* 2-Hydroxy-3-oxopropanoate <=> 2-Dehydro-3-deoxy-D-glucarate. 2-Hydroxy-3-oxopropanoate + Pyruvate <=> 2-Dehydro-3-deoxy-D-glucarate (R03277, EC 4.1.2.20). Catalysed by 2-dehydro-3-deoxyglucarate aldolase: ELK40_19840.
* Glyoxylate <=> Glycolate. Glycolate + NADP+ <=> Glyoxylate + NADPH + H+ (R00465, EC 1.1.1.79). Catalysed by glyoxylate/hydroxypyruvate/2-ketogluconate reductase: ghrB; glyoxylate/hydroxypyruvate reductase: ghrA.
* (4R)-4-Hydroxy-2-oxoglutarate <=> L-erythro-4-Hydroxyglutamate. L-erythro-4-Hydroxyglutamate + 2-Oxoglutarate <=> (4R)-4-Hydroxy-2-oxoglutarate + L-Glutamate (R05052, EC 2.6.1.1). Catalysed by aspartate aminotransferase: ELK40_08090.
* L-erythro-4-Hydroxyglutamate <=> L-1-Pyrroline-3-hydroxy-5-carboxylate. L-1-Pyrroline-3-hydroxy-5-carboxylate + NAD+ + 2 H2O <=> L-erythro-4-Hydroxyglutamate + NADH + H+ (R04444, EC 1.2.1.88). Catalysed by RHH-type transcriptional regulator, proline utilization regulon repressor / proline dehydrogenase / delta 1-pyrroline-5-carboxylate dehydrogenase: ELK40_08570.
* L-erythro-4-Hydroxyglutamate <=> L-1-Pyrroline-3-hydroxy-5-carboxylate. L-1-Pyrroline-3-hydroxy-5-carboxylate + NADP+ + 2 H2O <=> L-erythro-4-Hydroxyglutamate + NADPH + H+ (R04445, EC 1.2.1.88). Catalysed by RHH-type transcriptional regulator, proline utilization regulon repressor / proline dehydrogenase / delta 1-pyrroline-5-carboxylate dehydrogenase: ELK40_08570.
* L-erythro-4-Hydroxyglutamate <=> L-4-Hydroxyglutamate semialdehyde. L-erythro-4-Hydroxyglutamate + NADH + H+ <=> L-4-Hydroxyglutamate semialdehyde + NAD+ + H2O (R05051, EC 1.2.1.88). Catalysed by RHH-type transcriptional regulator, proline utilization regulon repressor / proline dehydrogenase / delta 1-pyrroline-5-carboxylate dehydrogenase: ELK40_08570.
* Pyridoxine <=> Pyridoxine phosphate. ATP + Pyridoxine <=> ADP + Pyridoxine phosphate (R01909, EC 2.7.1.35). Catalysed by pyridoxine kinase: pdxY (ELK40_09965), ELK40_16480.
* Glycine <=> L-2-Amino-3-oxobutanoic acid. Acetyl-CoA + Glycine <=> CoA + L-2-Amino-3-oxobutanoic acid (R00371, EC 2.3.1.29). Catalysed by glycine C-acetyltransferase: kbl (ELK40_01365).
* Glycine <=> L-Threonine. L-Threonine <=> Glycine + Acetaldehyde (R00751, EC 4.1.2.48). Catalysed by threonine aldolase: ELK40_07805.
* L-Threonine <=> L-2-Amino-3-oxobutanoic acid. L-Threonine + NAD+ <=> L-2-Amino-3-oxobutanoic acid + NADH + H+ (R01465, EC 1.1.1.103). Catalysed by threonine 3-dehydrogenase: ELK40_01370.
* Ammonia <=> Hydroxylamine. Ammonia + NAD+ + H2O <=> Hydroxylamine + NADH + H+ (R00143, EC 1.7.99.1). Catalysed by hydroxylamine reductase: ELK40_07825.
* Ammonia <=> Carbamoyl phosphate. ATP + Ammonia + HCO3- <=> ADP + Carbamoyl phosphate + H2O (R00150, EC 2.7.2.2). Catalysed by carbamate kinase: arcC (ELK40_03190), ELK40_17775.
* Carbamoyl phosphate + Oxamate <=> Oxalureate. Carbamoyl phosphate + Oxamate <=> Orthophosphate + Oxalureate (R02937, EC 2.1.3.5). Catalysed by oxamate carbamoyltransferase: ELK40_08420.
* Pyruvate <=> (S)-Lactate. (S)-Lactate + 2 Ferricytochrome c <=> Pyruvate + 2 Ferrocytochrome c + 2 H+ (R00196, EC 1.1.2.3). Catalysed by L-lactate dehydrogenase (cytochrome): ELK40_01440.
* Acetate <=> Acetyl adenylate. ATP + Acetate <=> Diphosphate + Acetyl adenylate (R00316, EC 6.2.1.1). Catalysed by acetyl-CoA synthetase: acs.
* Acetyl adenylate <=> Acetyl-CoA. Acetyl adenylate + CoA <=> AMP + Acetyl-CoA (R00236, EC 6.2.1.1). Catalysed by acetyl-CoA synthetase: acs.
* Acetaldehyde <=> Acetate. Acetaldehyde + NAD+ + H2O <=> Acetate + NADH + H+ (R00710, EC 1.2.1.3). Catalysed by aldehyde dehydrogenase (NAD+): ELK40_03495.
* Acetaldehyde <=> Acetate. Acetaldehyde + NADP+ + H2O <=> Acetate + NADPH + H+ (R00711, EC 1.2.1.-). Catalysed by aldehyde dehydrogenase: ELK40_01500.
* Methylphosphonate <=> alpha-D-Ribose 1-methylphosphonate 5-triphosphate. ATP + Methylphosphonate <=> alpha-D-Ribose 1-methylphosphonate 5-triphosphate + Adenine (R10185, EC 2.7.8.37). Catalysed by alpha-D-ribose 1-methylphosphonate 5-triphosphate synthase subunit PhnL: phnL (ELK40_02495); alpha-D-ribose 1-methylphosphonate 5-triphosphate synthase subunit PhnI: ELK40_02510; alpha-D-ribose 1-methylphosphonate 5-triphosphate synthase subunit PhnH: phnH (ELK40_02515); alpha-D-ribose 1-methylphosphonate 5-triphosphate synthase subunit PhnG: phnG (ELK40_02520).
* alpha-D-Ribose 1-methylphosphonate 5-triphosphate <=> alpha-D-Ribose 1-methylphosphonate 5-phosphate. alpha-D-Ribose 1-methylphosphonate 5-triphosphate + H2O <=> alpha-D-Ribose 1-methylphosphonate 5-phosphate + Diphosphate (R10186, EC 3.6.1.63). Catalysed by alpha-D-ribose 1-methylphosphonate 5-triphosphate diphosphatase: ELK40_02490.
* alpha-D-Ribose 1-methylphosphonate 5-phosphate <=> alpha-D-Ribose 1,2-cyclic phosphate 5-phosphate. alpha-D-Ribose 1-methylphosphonate 5-phosphate + S-Adenosyl-L-methionine + Reduced acceptor <=> alpha-D-Ribose 1,2-cyclic phosphate 5-phosphate + Methane + L-Methionine + 5'-Deoxyadenosine + Acceptor (R10204, EC 4.7.1.1). Catalysed by alpha-D-ribose 1-methylphosphonate 5-phosphate C-P lyase: ELK40_02505.
* alpha-D-Ribose 1,2-cyclic phosphate 5-phosphate <=> D-Ribose 1,5-bisphosphate. alpha-D-Ribose 1,2-cyclic phosphate 5-phosphate + H2O <=> D-Ribose 1,5-bisphosphate (R10205, EC 3.1.4.55). Catalysed by phosphoribosyl 1,2-cyclic phosphate phosphodiesterase: phnP (ELK40_02475).
* D-Ribose 1,5-bisphosphate <=> 5-Phospho-alpha-D-ribose 1-diphosphate. D-Ribose 1,5-bisphosphate + ATP <=> 5-Phospho-alpha-D-ribose 1-diphosphate + ADP (R06836, EC 2.7.4.23). Catalysed by ribose 1,5-bisphosphokinase: ELK40_02485.
* Acetyl phosphate <=> Acetate. Acetyl phosphate + H2O <=> Acetate + Orthophosphate (R00317, EC 3.6.1.7). Catalysed by acylphosphatase: ELK40_08265.
* Pyruvate <=> Acetyl-CoA. Acetyl-CoA + Formate <=> CoA + Pyruvate (R00212, EC 2.3.1.54). Catalysed by formate C-acetyltransferase: pflB (ELK40_07970), pflB (ELK40_19805).
* Pyruvate <=> (R)-Lactate. (R)-Lactate + NAD+ <=> Pyruvate + NADH + H+ (R00704, EC 1.1.1.28). Catalysed by D-lactate dehydrogenase (quinone): ELK40_15220; D-lactate dehydrogenase: ELK40_10585.
* Pyruvate <=> L-Cysteine. L-Cysteine + H2O <=> Hydrogen sulfide + Pyruvate + Ammonia (R00782, EC 4.4.1.1, 4.4.1.13). Catalysed by cystathionine gamma-lyase: ELK40_09740; cysteine-S-conjugate beta-lyase: ELK40_19280; cysteine-S-conjugate beta-lyase: ELK40_10045.
* L-Cystine <=> Thiocysteine. L-Cystine + H2O <=> Pyruvate + Ammonia + Thiocysteine (R02408, EC 4.4.1.1, 4.4.1.13). Catalysed by cystathionine gamma-lyase: ELK40_09740; cysteine-S-conjugate beta-lyase: ELK40_19280; cysteine-S-conjugate beta-lyase: ELK40_10045.
* L-Cysteate <=> 3-Sulfopyruvate. L-Cysteate + 2-Oxoglutarate <=> 3-Sulfopyruvate + L-Glutamate (R02433, EC 2.6.1.1). Catalysed by aspartate aminotransferase: ELK40_08090.
* D-Alanine <=> D-Alanyl-D-alanine. ATP + 2 D-Alanine <=> ADP + Orthophosphate + D-Alanyl-D-alanine (R01150, EC 6.3.2.4). Catalysed by D-alanine-D-alanine ligase: ELK40_04315, ELK40_05260.
* D-Alanine <=> O-D-Alanyl-poly(ribitol phosphate). ATP + D-Alanine + Poly(ribitol phosphate) <=> AMP + Diphosphate + O-D-Alanyl-poly(ribitol phosphate) (R02718, EC 6.1.1.13). Catalysed by D-alanine--poly(phosphoribitol) ligase subunit 1: ELK40_08345; D-alanine--poly(phosphoribitol) ligase subunit 2: ELK40_08340.
* Pyruvate <=> Mercaptopyruvate. Mercaptopyruvate + Thioredoxin <=> Hydrogen sulfide + Pyruvate + Thioredoxin disulfide (R03105, EC 2.8.1.2). Catalysed by thiosulfate/3-mercaptopyruvate sulfurtransferase: sseA (ELK40_16900).
* L-Cysteine <=> D-Cysteine (R00903, EC 5.1.1.10). Catalysed by amino-acid racemase: ELK40_18650.
* D-Cysteine <=> Pyruvate. D-Cysteine + H2O <=> Hydrogen sulfide + Ammonia + Pyruvate (R01874, EC 4.4.1.15). Catalysed by D-cysteine desulfhydrase: ELK40_14345.
* Pyruvate <=> Acetate. Pyruvate + Ubiquinone + H2O <=> Acetate + Ubiquinol + CO2 (R03145, EC 1.2.5.1). Catalysed by pyruvate dehydrogenase (quinone): ELK40_07810.
* 3-Sulfinylpyruvate <=> 3-Sulfino-L-alanine. 3-Sulfino-L-alanine + 2-Oxoglutarate <=> 3-Sulfinylpyruvate + L-Glutamate (R02619, EC 2.6.1.1). Catalysed by aspartate aminotransferase: ELK40_08090.
* L-Cysteine + [Enzyme]-cysteine <=> [Enzyme]-S-sulfanylcysteine. [Enzyme]-cysteine + L-Cysteine <=> [Enzyme]-S-sulfanylcysteine + L-Alanine (R07460, EC 2.8.1.7). Catalysed by cysteine desulfurase: ELK40_16950.
* Pyruvate <=> (R)-Lactate. (R)-Lactate + Quinone <=> Pyruvate + Hydroquinone (R11591, EC 1.1.5.12). Catalysed by D-lactate dehydrogenase (quinone): ELK40_15220.
* Mercaptopyruvate <=> L-Cysteine. L-Cysteine + 2-Oxoglutarate <=> Mercaptopyruvate + Glutamate (R00896, EC 2.6.1.1). Catalysed by aspartate aminotransferase: ELK40_08090.
* Methylglyoxal <=> Hydroxyacetone. Methylglyoxal + NADPH + H+ <=> Hydroxyacetone + NADP+ (R02528, EC 1.1.1.-). Catalysed by NADP-dependent alcohol dehydrogenase: ELK40_19295.
* Phosphoenolpyruvate <=> Pyruvate. Nucleoside triphosphate + Pyruvate <=> NDP + Phosphoenolpyruvate (R02320, EC 2.7.1.40). Catalysed by pyruvate kinase: pykF, pyk.
* Oxaloacetate <=> L-Aspartate. L-Aspartate + H2O + Oxygen <=> Oxaloacetate + Ammonia + Hydrogen peroxide (R00357, EC 1.4.3.16). Catalysed by L-aspartate oxidase: ELK40_17130.
* 2-Oxoglutarate <=> Succinyl-CoA. 2-Oxoglutarate + CoA + NAD+ <=> Succinyl-CoA + CO2 + NADH + H+ (R08549, EC 1.2.1.105). Catalysed by 2-oxoglutarate dehydrogenase E1 component: sucA; dihydrolipoyl dehydrogenase: lpdA; 2-oxoglutarate dehydrogenase E2 component (dihydrolipoamide succinyltransferase): odhB.
* D-Glutamate <=> D-Glutamine. D-Glutamine + H2O <=> D-Glutamate + Ammonia (R01579, EC 3.5.1.2). Catalysed by glutaminase: ELK40_11350.
* L-Glutamine <=> D-Glutamine (R00579, EC 5.1.1.10). Catalysed by amino-acid racemase: ELK40_18650.
* Long-chain acyl-[acyl-carrier protein] <=> 5'-Methylthioadenosine. Acyl-[acyl-carrier protein] + S-Adenosyl-L-methionine <=> Acyl-carrier protein + 5'-Methylthioadenosine + N-Acyl-L-homoserine lactone (R08940, EC 2.3.1.184). Catalysed by acyl homoserine lactone synthase: ELK40_11435.
* Succinate semialdehyde <=> 2,4-Dihydroxyhept-2-enedioate. Succinate semialdehyde + Pyruvate <=> 2,4-Dihydroxyhept-2-enedioate (R01647, EC 4.1.2.52). Catalysed by 4-hydroxy-2-oxoheptanedioate aldolase: hpaI (ELK40_03605).
* 2-Methylprop-2-enoyl-CoA <=> (S)-3-Hydroxyisobutyryl-CoA. 2-Methylprop-2-enoyl-CoA + H2O <=> (S)-3-Hydroxyisobutyryl-CoA (R04224, EC 4.2.1.17). Catalysed by enoyl-CoA hydratase: ELK40_10655; 3-hydroxyacyl-CoA dehydrogenase / enoyl-CoA hydratase / 3-hydroxybutyryl-CoA epimerase: fadJ; 3-hydroxyacyl-CoA dehydrogenase / enoyl-CoA hydratase / 3-hydroxybutyryl-CoA epimerase / enoyl-CoA isomerase: fadB.
* (S)-Methylmalonate semialdehyde <=> Propanoyl-CoA. (S)-Methylmalonate semialdehyde + CoA + NAD+ <=> Propanoyl-CoA + CO2 + NADH + H+ (R00935, EC 1.2.1.27). Catalysed by malonate-semialdehyde dehydrogenase (acetylating) / methylmalonate-semialdehyde dehydrogenase: ELK40_16795.
* (S)-Methylmalonate semialdehyde <=> Methylmalonate. (S)-Methylmalonate semialdehyde + NAD+ + H2O <=> Methylmalonate + NADH + H+ (R03869, EC 1.2.1.3). Catalysed by aldehyde dehydrogenase (NAD+): ELK40_03495.
* (9Z,12Z,15Z)-Octadecatrienoic acid <=> Phosphatidylcholine. Phosphatidylcholine + H2O <=> 1-Acyl-sn-glycero-3-phosphocholine + (9Z,12Z,15Z)-Octadecatrienoic acid (R07859, EC 3.1.1.4). Catalysed by phospholipase A1/A2: ELK40_21690.
* (9Z,12Z,15Z)-Octadecatrienoic acid <=> Phosphatidylcholine. Phosphatidylcholine + H2O <=> 2-Acyl-sn-glycero-3-phosphocholine + (9Z,12Z,15Z)-Octadecatrienoic acid (R07860, EC 3.1.1.32). Catalysed by phospholipase A1/A2: ELK40_21690.
* D-Phenylalanine <=> Phenylpyruvate. D-Phenylalanine + H2O + Quinone <=> Phenylpyruvate + Ammonia + Hydroquinone (R01374, EC 1.4.5.1). Catalysed by D-amino-acid dehydrogenase: ELK40_13645.
* Phenylacetic acid <=> Phenylacetaldehyde. Phenylacetaldehyde + NAD+ + H2O <=> Phenylacetic acid + NADH + H+ (R02536, EC 1.2.1.39). Catalysed by phenylacetaldehyde dehydrogenase: ELK40_10610.
* L-Phenylalanine <=> N-Acetyl-L-phenylalanine. Acetyl-CoA + L-Phenylalanine <=> CoA + N-Acetyl-L-phenylalanine (R00693, EC 2.3.1.53). Catalysed by L-phenylalanine/L-methionine N-acetyltransferase: ELK40_02195.
* L-Phenylalanine <=> 2-Phenylacetamide. L-Phenylalanine + Oxygen <=> 2-Phenylacetamide + CO2 (R00698, EC 1.11.1.21). Catalysed by catalase-peroxidase: katG (ELK40_22040).
* 4-Hydroxyphenylacetaldehyde <=> 4-Hydroxyphenylacetate. 4-Hydroxyphenylacetaldehyde + NAD+ + H2O <=> 4-Hydroxyphenylacetate + NADH + H+ (R02695, EC 1.2.1.39). Catalysed by phenylacetaldehyde dehydrogenase: ELK40_10610.
* 4-Hydroxyphenylacetate <=> 3,4-Dihydroxyphenylacetate. 4-Hydroxyphenylacetate + Oxygen + NADH + H+ <=> 3,4-Dihydroxyphenylacetate + NAD+ + H2O (R02698, EC 1.14.14.9). Catalysed by 4-hydroxyphenylacetate 3-monooxygenase: hpaB (ELK40_03590); flavin reductase (NADH): ELK40_03585.
* Mandelonitrile <=> Prunasin. Prunasin + H2O <=> Mandelonitrile + D-Glucose (R02558, EC 3.2.1.21). Catalysed by beta-glucosidase: bglX (ELK40_15215).
* Prunasin <=> Amygdalin. Prunasin + D-Glucose <=> Amygdalin + H2O (R02985, EC 3.2.1.21). Catalysed by beta-glucosidase: bglX.
* Quercetin <=> Isoquercitrin. Isoquercitrin + H2O <=> Quercetin + beta-D-Glucose (R13065, EC 3.2.1.21). Catalysed by beta-glucosidase: bglX.
* 4-Coumaryl alcohol <=> p-Hydroxyphenyl lignin (R04007, EC 1.11.1.21). Catalysed by catalase-peroxidase: katG.
* Coniferyl alcohol <=> Guaiacyl lignin (R02596, EC 1.11.1.21). Catalysed by catalase-peroxidase: katG.
* Sinapyl alcohol <=> Syringyl lignin (R03919, EC 1.11.1.21). Catalysed by catalase-peroxidase: katG.
* Itaconate <=> Itaconyl-CoA. ATP + Itaconate + CoA <=> ADP + Orthophosphate + Itaconyl-CoA (R02404, EC 6.2.1.5). Catalysed by succinyl-CoA synthetase alpha subunit: sucD; succinyl-CoA synthetase beta subunit: ELK40_06950.
* Glycerone phosphate <=> Methylglyoxal. Glycerone phosphate <=> Methylglyoxal + Orthophosphate (R01016, EC 4.2.3.3). Catalysed by methylglyoxal synthase: mgsA (ELK40_08230).
* 2-Deoxy-5-keto-D-gluconic acid 6-phosphate <=> 2-Deoxy-5-keto-D-gluconic acid. 2-Deoxy-5-keto-D-gluconic acid + ATP <=> 2-Deoxy-5-keto-D-gluconic acid 6-phosphate + ADP (R05661, EC 2.7.1.92). Catalysed by 5-dehydro-2-deoxygluconokinase: iolC (ELK40_16760).
* D-Ribulose 5-phosphate <=> D-Ribulose. ATP + D-Ribulose <=> ADP + D-Ribulose 5-phosphate (R01526, EC 2.7.1.16). Catalysed by L-ribulokinase: araB (ELK40_04160).
* GTP <=> GMP. GTP + H2O <=> GMP + Diphosphate (R00426, EC 3.6.1.9). Catalysed by nucleoside triphosphate diphosphatase: ELK40_18375.
* GTP <=> Guanosine 3'-diphosphate 5'-triphosphate. ATP + GTP <=> AMP + Guanosine 3'-diphosphate 5'-triphosphate (R00429, EC 2.7.6.5). Catalysed by GTP pyrophosphokinase: ELK40_18380; GTP diphosphokinase / guanosine-3',5'-bis(diphosphate) 3'-diphosphatase: ELK40_01135.
* Guanosine 3'-diphosphate 5'-triphosphate <=> Guanosine 3',5'-bis(diphosphate). Guanosine 3'-diphosphate 5'-triphosphate + H2O <=> Guanosine 3',5'-bis(diphosphate) + Orthophosphate (R03409, EC 3.6.1.11, 3.6.1.40). Catalysed by exopolyphosphatase / guanosine-5'-triphosphate,3'-diphosphate pyrophosphatase: ppx (ELK40_16715), ELK40_21875.
* Guanosine 3',5'-bis(diphosphate) <=> GDP. Guanosine 3',5'-bis(diphosphate) + H2O <=> GDP + Diphosphate (R00336, EC 3.1.7.2). Catalysed by GTP diphosphokinase / guanosine-3',5'-bis(diphosphate) 3'-diphosphatase: ELK40_01135.
* GDP <=> GTP. GTP + Pyruvate <=> GDP + Phosphoenolpyruvate (R00430, EC 2.7.1.40). Catalysed by pyruvate kinase: pykF, pyk.
* GTP <=> 3',5'-Cyclic GMP. GTP <=> 3',5'-Cyclic GMP + Diphosphate (R00434, EC 4.6.1.1). Catalysed by adenylate cyclase, class 1: ELK40_21750.
* GMP <=> Guanosine. ATP + Guanosine <=> ADP + GMP (R01228, EC 2.7.1.73). Catalysed by inosine kinase: ELK40_05830.
* Guanine <=> GMP. GMP + Diphosphate <=> Guanine + 5-Phospho-alpha-D-ribose 1-diphosphate (R01229, EC 2.4.2.22, 2.4.2.8). Catalysed by hypoxanthine phosphoribosyltransferase: ELK40_04490; xanthine phosphoribosyltransferase: ELK40_05010.
* Xanthine <=> Xanthosine 5'-phosphate. Xanthosine 5'-phosphate + Diphosphate <=> Xanthine + 5-Phospho-alpha-D-ribose 1-diphosphate (R02142, EC 2.4.2.22, 2.4.2.8). Catalysed by hypoxanthine phosphoribosyltransferase: ELK40_04490; xanthine phosphoribosyltransferase: ELK40_05010.
* Xanthosine 5'-phosphate <=> Xanthosine. Xanthosine 5'-phosphate + H2O <=> Xanthosine + Orthophosphate (R02719, EC 3.1.3.5). Catalysed by 5'-nucleotidase: ELK40_06765; 5'/3'-nucleotidase: surE; 5'-nucleotidase / UDP-sugar diphosphatase: ELK40_05845.
* Xanthosine <=> Xanthine. Xanthosine + Orthophosphate <=> Xanthine + alpha-D-Ribose 1-phosphate (R02297, EC 2.4.2.1). Catalysed by purine-nucleoside phosphorylase: deoD; purine/pyrimidine-nucleoside phosphorylase: ppnP.
* dGTP <=> dGMP. dGTP + H2O <=> dGMP + Diphosphate (R01855, EC 3.6.1.-). Catalysed by XTP/dITP diphosphohydrolase: ELK40_19050.
* dGTP <=> Deoxyguanosine. dGTP + H2O <=> Deoxyguanosine + Triphosphate (R01856, EC 3.1.5.1). Catalysed by dGTPase: ELK40_04625.
* Deoxyguanosine <=> dGMP. dGMP + H2O <=> Deoxyguanosine + Orthophosphate (R01968, EC 3.1.3.5, 3.1.3.89). Catalysed by 5'-nucleotidase: ELK40_06765; 5'/3'-nucleotidase: surE; 5'-deoxynucleotidase: ELK40_15885; 5'-nucleotidase / UDP-sugar diphosphatase: ELK40_05845.
* Deoxyguanosine <=> Guanine. Deoxyguanosine + Orthophosphate <=> Guanine + 2-Deoxy-D-ribose 1-phosphate (R01969, EC 2.4.2.1). Catalysed by purine-nucleoside phosphorylase: deoD.
* GTP <=> dGTP. GTP + Formate <=> dGTP + CO2 + H2O (R11633, EC 1.1.98.6). Catalysed by ribonucleoside-triphosphate reductase (formate): nrdD (ELK40_03120).
* Dihydrofolate <=> Folate. Dihydrofolate + NAD+ <=> Folate + NADH + H+ (R02235, EC 1.5.1.3). Catalysed by dihydrofolate reductase: ELK40_04095.
* Folate <=> Tetrahydrofolate. Tetrahydrofolate + 2 NAD+ <=> Folate + 2 NADH + 2 H+ (R00937, EC 1.5.1.3). Catalysed by dihydrofolate reductase: ELK40_04095.
* Tetrahydrofolate <=> 10-Formyltetrahydrofolate. 10-Formyltetrahydrofolate + H2O <=> Formate + Tetrahydrofolate (R00944, EC 3.5.1.10). Catalysed by formyltetrahydrofolate deformylase: purU (ELK40_13180).
* Folinic acid <=> 5,10-Methenyltetrahydrofolate. ATP + Folinic acid + H+ <=> ADP + Orthophosphate + 5,10-Methenyltetrahydrofolate (R02301, EC 6.3.3.2). Catalysed by 5-formyltetrahydrofolate cyclo-ligase: ELK40_18905.
* Tetrahydrofolate <=> 10-Formyltetrahydrofolate. L-Methionyl-tRNA + 10-Formyltetrahydrofolate <=> Tetrahydrofolate + N-Formylmethionyl-tRNA (R03940, EC 2.1.2.9). Catalysed by methionyl-tRNA formyltransferase: ELK40_20560.
* Tetrahydrofolate <=> 5,10-Methenyltetrahydrofolate. 5'-Phosphoribosylglycinamide + 5,10-Methenyltetrahydrofolate + H2O <=> 5'-Phosphoribosyl-N-formylglycinamide + Tetrahydrofolate (R04326, EC 2.1.2.2). Catalysed by phosphoribosylglycinamide formyltransferase 1: ELK40_16705.
* Folate <=> Tetrahydrofolate. Tetrahydrofolate + 2 NADP+ <=> Folate + 2 NADPH + 2 H+ (R00940, EC 1.5.1.3). Catalysed by dihydrofolate reductase: ELK40_04095.
* Dihydrofolate <=> Folate. Dihydrofolate + NADP+ <=> Folate + NADPH + H+ (R02236, EC 1.5.1.3). Catalysed by dihydrofolate reductase: ELK40_04095.
* Thiosulfate <=> Sulfite. Thiosulfate + Cyanide ion <=> Sulfite + Thiocyanate (R01931, EC 2.8.1.1). Catalysed by thiosulfate/3-mercaptopyruvate sulfurtransferase: sseA; thiosulfate sulfurtransferase: glpE (ELK40_21095).
* P1,P4-Bis(5'-adenosyl)tetraphosphate <=> ADP. P1,P4-Bis(5'-adenosyl)tetraphosphate + H2O <=> 2 ADP (R00125, EC 3.6.1.41). Catalysed by bis(5'-nucleosyl)-tetraphosphatase (symmetrical): apaH (ELK40_04100).
* AMP <=> Adenine. AMP + H2O <=> Adenine + D-Ribose 5-phosphate (R00182, EC 3.2.2.4). Catalysed by AMP nucleosidase: ELK40_14705; pyrimidine/purine-5'-nucleotide nucleosidase: ELK40_18445.
* Adenosine <=> Adenine. Adenosine + Orthophosphate <=> Adenine + alpha-D-Ribose 1-phosphate (R01561, EC 2.4.2.1). Catalysed by purine-nucleoside phosphorylase: deoD; purine-nucleoside/S-methyl-5'-thioadenosine phosphorylase / adenosine deaminase: pgeF; purine/pyrimidine-nucleoside phosphorylase: ppnP.
* AMP <=> Adenine. AMP + Diphosphate <=> Adenine + 5-Phospho-alpha-D-ribose 1-diphosphate (R00190, EC 2.4.2.7). Catalysed by adenine phosphoribosyltransferase: ELK40_05795.
* ATP <=> AMP. ATP + H2O <=> AMP + Diphosphate (R00087, EC 3.6.1.9). Catalysed by nucleoside triphosphate diphosphatase: ELK40_18375.
* ATP <=> 3',5'-Cyclic AMP. ATP <=> 3',5'-Cyclic AMP + Diphosphate (R00089, EC 4.6.1.1). Catalysed by adenylate cyclase, class 1: ELK40_21750.
* 3',5'-Cyclic AMP <=> AMP. 3',5'-Cyclic AMP + H2O <=> AMP (R00191, EC 3.1.4.53). Catalysed by 3',5'-cyclic-AMP phosphodiesterase: ELK40_19395.
* dATP <=> dADP. dATP + Pyruvate <=> dADP + Phosphoenolpyruvate (R01138, EC 2.7.1.40). Catalysed by pyruvate kinase: pykF, pyk.
* dADP <=> dAMP. ATP + dAMP <=> ADP + dADP (R01547, EC 2.7.4.3). Catalysed by adenylate kinase: ELK40_05820.
* dAMP <=> Deoxyadenosine. dAMP + H2O <=> Deoxyadenosine + Orthophosphate (R02088, EC 3.1.3.5, 3.1.3.89). Catalysed by 5'-nucleotidase: ELK40_06765; 5'/3'-nucleotidase: surE; 5'-deoxynucleotidase: ELK40_15885; 5'-nucleotidase / UDP-sugar diphosphatase: ELK40_05845.
* Deoxyadenosine <=> Deoxyinosine. Deoxyadenosine + H2O <=> Deoxyinosine + Ammonia (R02556, EC 3.5.4.4). Catalysed by adenosine deaminase: ELK40_10040.
* Deoxyadenosine <=> Adenine. Deoxyadenosine + Orthophosphate <=> Adenine + 2-Deoxy-D-ribose 1-phosphate (R02557, EC 2.4.2.1). Catalysed by purine-nucleoside phosphorylase: deoD.
* ATP <=> dATP. ATP + Formate <=> dATP + CO2 + H2O (R11634, EC 1.1.98.6). Catalysed by ribonucleoside-triphosphate reductase (formate): nrdD.
* Methanesulfonic acid <=> Sulfite. Methanesulfonic acid + Reduced FMN + Oxygen <=> FMN + Sulfite + H2O + Formaldehyde (R10206, EC 1.14.14.34, 1.14.14.5). Catalysed by FMN reductase: ELK40_08135; alkanesulfonate monooxygenase: ssuD (ELK40_08125).

The pathway described above: Metabolic pathways - Enterobacter sp. N18-03635
KEGG pathway enb01100
